# Toluene degradation - Stenotrophomonas maltophilia D457
KEGG pathway smz00623
Organism: Stenotrophomonas maltophilia D457 (Prokaryotes > Bacteria > other Gammaproteobacteria > Stenotrophomonas)
Genes are placed on KEGG's reference pathway by orthology. The organism may not use every step.
Class: Metabolism > Xenobiotics biodegradation and metabolism

## Reactions
  3-Chloro-2-methyldienelactone => 3-Chloro-2-methylmaleylacetate. 3-Chloro-2-methyldienelactone + H2O <=> 3-Chloro-2-methylmaleylacetate (R09220, EC 3.1.1.45). Catalysed by carboxymethylenebutenolidase: clcD (SMD_3022).
  2-Chloro-5-methyl-cis-dienelactone => 2-Chloro-5-methylmaleylacetate. 2-Chloro-5-methyl-cis-dienelactone + H2O <=> 2-Chloro-5-methylmaleylacetate (R09222, EC 3.1.1.45). Catalysed by carboxymethylenebutenolidase: clcD.
